# Phosphatidylethanolamine Biosynthesis PE(PGF2alpha/15:0) (SMP0127665, PW129284)

Organism: Homo sapiens
Category: Metabolite Pathway / Metabolic

## Summary
Phosphatidylethanolamines (PE) are a class of phospholipids that incorporate a phosphoric acid headgroup into a diacylglycerol backbone. They are the second most abundant phospholipid in eukaryotic cell membranes, and contrary to phosphatidylcholine, it is concentrated with phosphatidylserine in the cell membrane's inner leaflet. In Homo sapiens, there exist two phosphatidylethanolamine biosynthesis pathways. In the visualization, all enzymes that are dark green in colour are membrane-localized. The first pathway synthesizes phosphatidylethanolamine from ethanolamine via the Kennedy pathway. First, the cytosol-localized enzyme choline/ethanolamine kinase catalyzes the conversion of choline into phosphocholine. Second, choline-phosphate cytidylyltransferase, localized to the endoplasmic reticulum membrane, catalyzes the conversion of phosphocholine to CDP-choline. Last, choline/ethanolaminephosphotransferase catalyzes phosphatidylcholine biosynthesis from CDP-choline. It requires either magnesium or manganese ions as cofactors. Phosphatidylethanolamine is also synthesized from phosphatidylserine at the mitochondrial inner membrane by phosphatidylserine decarboxylase. Phosphatidylserine, itself, is synthesized using a base-exchange reaction with phosphatidylcholine. This reaction is catalyzed by phosphatidylserine synthase which is located in the endoplasmic reticulum membrane.

## Reactions among these elements
1. Ethanolamine + Adenosine triphosphate => O-Phosphoethanolamine + Adenosine diphosphate + Hydrogen Ion; catalyst: Choline/ethanolamine kinase (CHKA)
2. Cytidine triphosphate + O-Phosphoethanolamine => Pyrophosphate + CDP-ethanolamine; catalyst: Ethanolamine-phosphate cytidylyltransferase (PCYT2)

## Proteins
Choline/ethanolamine kinase (CHKB, Q9Y259); Ethanolamine-phosphate cytidylyltransferase (PCYT2, Q99447); PhosphatidylSerine SYnthase; Choline/EthanolaminePhosphoTransferase

## Genes in the diagram
CHKA, PTDSS1, PISD, CEPT1

## Metabolites
Adenosine diphosphate; Adenosine triphosphate; Carbon dioxide; CDP-ethanolamine; Choline; Cytidine monophosphate; Cytidine triphosphate; Ethanolamine; Hydrogen Ion; L-Serine; O-Phosphoethanolamine; Phosphatidylcholine; Pyrophosphate

## References
PMID 22791820, PMID 10893425, PMID 19915674, PMID 1618328, PMID 16554811, PMID 15489334, PMID 9083101, PMID 14702039